A KEGG organism pathway
Organism: Streptomyces sp. Go40/10 (Prokaryotes > Bacteria > Actinomycetota > Streptomyces)
Genes are placed on KEGG's reference pathway by orthology. The organism may not use every step.
Only part of this genome's gene assignments is listed here.

## Reactions
Nitrite => Ammonia. Ammonia + 3 NAD+ + 2 H2O <=> Nitrite + 3 NADH + 3 H+ (R00787, EC 1.7.1.15). Catalysed by nitrite reductase (NADH) small subunit: nirD (KBP30_27145).

The pathway described above: Nitrogen cycle - Streptomyces sp. Go40/10
KEGG pathway stgo01310
Class: Pathway map

This map is essentially the same as map00910 Nitrogen metabolism, but an emphasis here is how chemical compounds are transformed as a biogeochemical cycle and how different microorganisms are involved in specific transformation processes represented by KEGG module M numbers. They include: nitrogen fixation of converting atmospheric nitrogen to ammonia by diazotrophs, such as Rhizobium and Klebsiella, nitrification or oxidation of ammonia to nitrite and nitrate by denitrifying bacteria, such as Nitrosospira, denitrification or reduction of nitrate ultimately to molecular nitrogen by denitrifying bacteria, such as Pseudomonas, dissimilatory nitrate reduction from nitrate to ammonia by many bacteria including Enterobacteria, and annamox or anaerobic ammonium oxidation for conversion of nitrite and ammonium ion directly to molecular nitrogen by certain Planctomycetota. In the nitrogen cycle, eukaryotes are involved only in the energy-consuming assimilatory nitrate reduction. More details of organism groups responsible for each transformation step can be viewed from Taxonomy mapping.
